Arginine and proline metabolism in Simkania negevensis Z
Subsystem of KBase model GCF_000237205.1, a genome-scale metabolic model of Simkania negevensis Z. It holds 12 reactions and 4 genes.
The model file names no subsystems; reactions are grouped by the subsystem or pathway that their identifiers have in BiGG, VMH, KEGG or MetaCyc, so a group may be only a fragment of its pathway.

1. L-glutamate 5-semialdehyde dehydratase (spontaneous) (rxn02374_c0)
   L-Glutamate5-semialdehyde => H2O + H+ + 1-Pyrroline-5-carboxylate  (cytosol)

2. Proline dehydrogenase (rxn09188_c0), EC 1.5.99.8
   FAD + L-Proline <=> FADH2 + 1-Pyrroline-5-carboxylate  (cytosol)
   Genes: SNE_RS11440

3. L-Proline:NADP+ 5-oxidoreductase (rxn00931_c0), EC 1.5.1.2
   NADP + L-Proline <=> NADPH + 2 H+ + 1-Pyrroline-5-carboxylate  (cytosol)
   Genes: SNE_RS05295

4. L-Proline:NAD+ 5-oxidoreductase (rxn00929_c0), EC 1.5.1.2
   NAD + L-Proline <=> NADH + 2 H+ + 1-Pyrroline-5-carboxylate  (cytosol)
   Genes: SNE_RS05295

5. L-arginine carboxy-lyase (agmatine-forming) (rxn00405_c0), EC 4.1.1.19
   L-Arginine + H+ => CO2 + Agmatine  (cytosol)
   Genes: SNE_RS03540

6. Agmatine amidinohydrolase (rxn00858_c0), EC 3.5.3.11
   H2O + Agmatine => Urea + Putrescine  (cytosol)
   Genes: SNE_RS03545

7. trans-4-Hydroxy-L-proline:(acceptor) oxidoreductase (rxn02359_c0), EC 1.5.-.-
   FAD + trans-4-Hydroxy-L-proline <=> FADH2 + 3-Hydroxy-L-1-pyrroline-5-carboxylate  (cytosol)
   Genes: SNE_RS11440

8. L-Glutamate 5-semialdehyde:NAD+ oxidoreductase (rxn00183_c0), EC 1.2.1.88, 1.5.1.12
   H2O + NAD + L-Glutamate5-semialdehyde => NADH + L-Glutamate + 2 H+  (cytosol)
   Genes: SNE_RS11440

9. 4-aminobutanal:NAD+ 1-oxidoreductase (rxn01851_c0), EC 1.2.1.-, 1.2.1.19, 1.2.1.3
   NADH + 2 H+ + GABA => H2O + NAD + 4-Aminobutanal  (cytosol)

10. Spermidine:(acceptor) oxidoreductase (rxn01401_c0), EC 1.5.3.14, 1.5.99.6
   H2O2 + 4-Aminobutanal + 1,3-Propanediamine => H2O + O2 + Spermidine  (cytosol)

11. L-ornithine ammonia-lyase (cyclizing; L-proline-forming) (rxn00471_c0), EC 4.3.1.12
   NH3 + L-Proline => Ornithine  (cytosol)

12. L-ornithine carboxy-lyase (putrescine-forming) (rxn00470_c0), EC 4.1.1.17
   Ornithine + H+ => CO2 + Putrescine  (cytosol)

Genes: SNE_RS11440, SNE_RS03540, SNE_RS05295, SNE_RS03545